A KEGG organism pathway
Organism: Methanothermobacter sp. THM-2 (Prokaryotes > Archaea > Methanobacteriota > Methanothermobacter)
Projected from a reference pathway through KEGG orthologs, so not all of it need apply to this organism.
Only part of this genome's gene assignments is listed here.

## Reactions
  L-Tyrosine <=> 3-(4-Hydroxyphenyl)pyruvate. L-Tyrosine + 2-Oxoglutarate <=> 3-(4-Hydroxyphenyl)pyruvate + L-Glutamate (R00734, EC 2.6.1.1, 2.6.1.9). Catalysed by aspartate aminotransferase: FZP68_06055; histidinol-phosphate aminotransferase: FZP68_05575.
  Prephenate => 3-(4-Hydroxyphenyl)pyruvate. Prephenate + NAD+ <=> 3-(4-Hydroxyphenyl)pyruvate + CO2 + NADH + H+ (R01728, EC 1.3.1.12). Catalysed by prephenate dehydrogenase: FZP68_05820.

The pathway described above: Novobiocin biosynthesis - Methanothermobacter sp. THM-2
KEGG pathway metj00401
Class: Metabolism > Biosynthesis of other secondary metabolites
